One subsystem of Faecalibacterium_prausnitzii_SL3_3_kbase_refined (hzauzqy/Exogenous-Nutrients), a genome-scale metabolic model of Faecalibacterium prausnitzii: 8 reactions and 7 genes.

reaction | equation | compartment | EC | gene rule | PMID
L,L-diaminopimelate aminotransferase | LL-2,6-Diaminoheptanedioate + 2-Oxoglutarate <=> L-glutamate + H2O + H+ + 2,3,4,5-Tetrahydrodipicolinate | cytosol | - | Faecalibacterium_prausnitzii_SL3_3.fna_assembly.RAST.CDS.2185 | -
2,3,4,5-Tetrahydrodipicolinate:NAD+ oxidoreductase | NAD+ + 2,3,4,5-Tetrahydrodipicolinate <=> 2,3-Dihydrodipicolinate + H+ + NADH | cytosol | - | Faecalibacterium_prausnitzii_SL3_3.fna_assembly.RAST.CDS.3276 | -
dihydrodipicolinate reductase (NADPH) | 2,3-Dihydrodipicolinate + H+ + NADPH => NADP+ + 2,3,4,5-Tetrahydrodipicolinate | cytosol | 1.3.1.26 | Faecalibacterium_prausnitzii_SL3_3.fna_assembly.RAST.CDS.3276 | -
diaminopimelate epimerase | LL-2,6-Diaminoheptanedioate <=> meso-2,6-Diaminoheptanedioate | cytosol | 5.1.1.7 | Faecalibacterium_prausnitzii_SL3_3.fna_assembly.RAST.CDS.2184 | -
diaminopimelate decarboxylase | meso-2,6-Diaminoheptanedioate + H+ => CO2 + L-lysine | cytosol | 4.1.1.20 | Faecalibacterium_prausnitzii_SL3_3.fna_assembly.RAST.CDS.2305 | -
lysine decarboxylase | H+ + L-lysine => 1,5-Diaminopentane + CO2 | cytosol | 4.1.1.18 | Faecalibacterium_prausnitzii_SL3_3.fna_assembly.RAST.CDS.3032 | -
dihydrodipicolinate synthase | L-Aspartate 4-semialdehyde + Pyruvate => 2,3-Dihydrodipicolinate + 2 H2O + H+ | cytosol | - | Faecalibacterium_prausnitzii_SL3_3.fna_assembly.RAST.CDS.3277 or Faecalibacterium_prausnitzii_SL3_3.fna_assembly.RAST.CDS.1877 | -
L-2-Amino-6-oxopimelate conversion to 2,3,4,5-Tetrahydrodipicolinate (spontaneous) | L-2-Amino-6-oxopimelate => H2O + H+ + 2,3,4,5-Tetrahydrodipicolinate | cytosol | - | - | -

Genes: Faecalibacterium_prausnitzii_SL3_3.fna_assembly.RAST.CDS.2185, Faecalibacterium_prausnitzii_SL3_3.fna_assembly.RAST.CDS.2305, Faecalibacterium_prausnitzii_SL3_3.fna_assembly.RAST.CDS.2184, Faecalibacterium_prausnitzii_SL3_3.fna_assembly.RAST.CDS.3276, Faecalibacterium_prausnitzii_SL3_3.fna_assembly.RAST.CDS.3277, Faecalibacterium_prausnitzii_SL3_3.fna_assembly.RAST.CDS.1877, Faecalibacterium_prausnitzii_SL3_3.fna_assembly.RAST.CDS.3032

Subsystem: Lysine metabolism